One subsystem of AGORA2 Pseudomonas monteilii NBRC 103158, a genome-scale metabolic model of Pseudomonas monteilii NBRC 103158, version 2.01: 5 reactions and 10 genes.
Reactions are grouped by the subsystem they have in other AGORA2 strains.

reaction | equation | compartment | EC | gene rule | PMID
Propanoate:CoA ligase (AMP-forming) irreversible | ATP + H+ + Propionate → Propinol adenylate + Diphosphate | cytoplasm | - | g.242449.CDS.4272 or g.242449.CDS.4074 | -
Propinol Adenylate:Coa Ligase (AMP-Forming) Ec:6.2.1.17 Ec:6.2.1.1 | Propinol adenylate + CoA ⇌ AMP + H+ + Propanoyl-CoA | cytoplasm | 6.2.1.17 | g.242449.CDS.4074 or g.242449.CDS.4272 | -
ATP:(R)-Glycerate 3-Phosphotransferase Ec:2.7.1.31 | ATP + D-glycerate → 3-Phospho-D-glycerate + ADP + H+ | cytoplasm | 2.7.1.31 | g.242449.CDS.3678 or g.242449.CDS.3828 or g.242449.CDS.3328 or g.242449.CDS.1578 or g.242449.CDS.3320 or g.242449.CDS.2984 | -
Isocitrate:NADP+ Oxidoreductase (Decarboxylating) Ec:1.1.1.42 | Isocitrate + NADP+ ⇌ oxalatosuccinate(3-) + H+ + NADPH | cytoplasm | 1.1.1.42 | g.242449.CDS.2840 or g.242449.CDS.2718 | -
Oxalosuccinate:NADP+ Oxidoreductase (Decarboxylating) Ec:1.1.1.42 | oxalatosuccinate(3-) + H+ → 2-Oxoglutarate + CO2 | cytoplasm | 1.1.1.42 | g.242449.CDS.2718 or g.242449.CDS.2840 | -

Subsystem: Unassigned